2-Acyl-sn-glycero-3-phosphoglycerol (N-C18:0) metabolism (SMP0678970)

Organism: Bacteroides eggerthii
Category: Metabolite Pathway / Metabolic
Propagated by homology from SMP0653541

Description:
The metabolism of 1-Acyl-sn-glycero-3-phosphoethanolamine compounds represents a tightly coordinated sequence of biosynthetic and degradative processes that connect lipid metabolism with central carbon pathways such as glycolysis. The pathway typically begins with the formation of glycerol 3-phosphate, generated through the NADPH-dependent reduction of dihydroxyacetone phosphate (DHAP) by glycerol-3-phosphate dehydrogenase, linking the lipid pathway to glycolytic intermediates. This glycerol 3-phosphate then serves as a foundational scaffold for phospholipid biosynthesis. In the first acylation step, glycerol-3-phosphate acyltransferase transfers an acyl group from a corresponding acyl-CoA (such as lauroyl-, myristoyl-, or palmitoyl-CoA) to the sn-1 position, producing a lysophosphatidic acid (LysoPA) species. A second acyl chain, typically unsaturated, is added at the sn-2 position by 1-acylglycerol-3-phosphate O-acyltransferase, forming a fully acylated phosphatidic acid (PA). This PA is then activated by CDP-diglyceride synthetase using cytidine triphosphate (CTP) to yield CDP-diacylglycerol (CDP-DG), a key intermediate in the biosynthesis of phospholipids. Through the action of phosphatidylserine synthase, L-serine is incorporated to form phosphatidylserine (PS), which is subsequently decarboxylated by phosphatidylserine decarboxylase to produce phosphatidylethanolamine (PE). This PE can then undergo N-acylation of its ethanolamine headgroup, catalyzed by phospholipase A1, which transfers an additional acyl group (often saturated) from an acyl-CoA to form 1-Acyl-sn-glycero-3-phosphoethanolamine (N-acyl-PE). At this point, the N-acyl-PE molecule may function as a membrane-associated signaling or structural lipid. However, it can also be routed back into central metabolism. Glycerophosphoryl diester phosphodiesterase hydrolyzes the compound to yield 1-acyl-sn-glycerol 3-phosphate, ethanolamine, and a proton. The liberated ethanolamine is further catabolized by ethanolamine ammonia-lyase, which converts it into acetaldehyde and ammonia. Acetaldehyde is then oxidized by acetaldehyde dehydrogenase in the presence of NAD⁺ and Coenzyme A to form acetyl-CoA, a core metabolic intermediate that feeds directly into the TCA cycle or glycolysis via the acetyl-CoA.